# De Novo Triacylglycerol Biosynthesis TG(16:0/22:2(13Z,16Z)/16:1(9Z)) (SMP0152020)

Organism: Bos taurus
Category: Metabolite Pathway / Metabolic
Propagated by homology from SMP0018026

## Summary
A triglyceride (TG, triacylglycerol, TAG, or triacylglyceride) is an ester derived from glycerol and three fatty acids. Triglycerides are the main constituents of body fat in humans and other animals, as well as vegetable fat. They are also present in the blood to enable the bidirectional transference of adipose fat and blood glucose from the liver, and are a major component of human skin oils. (Wikipedia) De novo biosynthesis of triglycerides is also known as the phosphatidic acid pathway, and it is mainly associated with the liver and adipose tissue. All membrane-localized enzymes are coloured dark green in the image. First, dihydroxyacetone phosphate (or glycerone phosphate) from glycolysis is used by the cytosolic enzyme glycerol-3-phosphate dehydrogenase [NAD(+)] to synthesize sn-glycerol 3-phosphate. Second, the mitochondrial outer membrane enzyme glycerol-3-phosphate acyltransferase esterifies an acyl-group to the sn-1 position of sn-glycerol 3-phosphate to form 1-acyl-sn-glycerol 3-phosphate (lysophosphatidic acid or LPA). The next three steps are localized to the endoplasmic reticulum membrane. The enzyme 1-acyl-sn-glycerol-3-phosphate acyltransferase converts LPA into phosphatidic acid (1,2-diacyl-sn-glycerol 3-phosphate) by esterifying an acyl-group to the sn-2 position of the glycerol backbone. Next, magnesium-dependent phosphatidate phosphatase catalyzes the conversion of phosphatidic acid into diacylglycerol. Last, the enzyme diacylglycerol O-acyltransferase synthesizes triacylglycerol from diacylglycerol and a fatty acyl-CoA.

## Reactions among these elements
1. Dihydroxyacetone phosphate + NADH => Glycerol 3-phosphate + NAD; catalysed by Glycerol-3-phosphate dehydrogenase [NAD(+)], cytoplasmic (GPD1)
2. LysoPA(16:0/0:0) + Docosadienoyl-CoA => Coenzyme A + PA(16:0/22:2(13Z,16Z)); catalysed by 1-Acyl-sn-glycerol-3-phosphate acyltransferase (AGPAT1)
3. PA(16:0/22:2(13Z,16Z)) + Water => DG(16:0/22:2(13Z,16Z)/0:0) + Phosphate; catalysed by Phosphatidate phosphatase
4. DG(16:0/22:2(13Z,16Z)/0:0) + Palmitoleyl-CoA => TG(16:0/22:2(13Z,16Z)/16:1(9Z)) + Coenzyme A; catalysed by Diacylglycerol O-acyltransferase

## Proteins
Glycerol-3-phosphate dehydrogenase [NAD(+)], cytoplasmic (GPD1, Q5EA88)

## Metabolites
Coenzyme A; DG(16:0/22:2(13Z,16Z)/0:0); Dihydroxyacetone phosphate; Docosadienoyl-CoA; Glycerol 3-phosphate; Hydrogen Ion; LysoPA(16:0/0:0); NAD; NADH; PA(16:0/22:2(13Z,16Z)); Palmitoleyl-CoA; Phosphate; TG(16:0/22:2(13Z,16Z)/16:1(9Z)); Water

## References
PMID 16305752, PMID 16276094, PMID 11860120, PMID 19393038, PMID 11827942, PMID 12077321